Cysteine and methionine metabolism in an organism or community that the file does not name
Subsystem of XR_LR (itsamit/BovineGut), a genome-scale metabolic model of an organism or community that the file does not name. It holds 32 reactions and 29 genes.
The model file names no subsystems; reactions are grouped by the subsystem or pathway that their identifiers have in BiGG, VMH, KEGG or MetaCyc, so a group may be only a fragment of its pathway.

- 5-Methylthioadenosine + H2O ⇌ Adenine + 5-Methylthio-D-ribose in the c0lr. Methylthioadenosine methylthioribohydrolase (EC 3.2.2.16, 3.2.2.9), encoded by (fig|6666666.1104740.peg.318) and (fig|6666666.1104740.peg.318).
- H2O + S-Adenosyl-homocysteine ⇌ Adenine + S-Ribosylhomocysteine in the c0lr. S-Adenosyl-L-homocysteine homocysteinylribohydrolase (EC 3.2.2.9), encoded by (fig|6666666.1104740.peg.318) and (fig|6666666.1104740.peg.318).
- Acetyl-CoA + L-Homoserine → CoA + O-Acetyl-L-homoserine in the c0lr. Acetyl-CoA:L-homoserine O-acetyltransferase (EC 2.3.1.31), encoded by fig|6666666.1104740.peg.1513.
- O-Acetyl-L-homoserine + H2S2O3 + trdrd → Acetate + H+ + Sulfite + Homocysteine + trdox in the c0lr. O acetyl L homoserine acetate lyase L homocysteine forming, encoded by fig|6666666.1104740.peg.1876.
- H2O + S-Adenosyl-homocysteine ⇌ Homocysteine + Adenosine in the c0lr. S-Adenosyl-L-homocysteine hydrolase (EC 3.3.1.1), encoded by fig|6666666.1104740.peg.36 or fig|6666666.1104740.peg.1889 or fig|6666666.1104740.peg.2172.
- 5-Methyltetrahydrofolate + Homocysteine ⇌ L-Methionine + Tetrahydrofolate in the c0lr. 5-Methyltetrahydrofolate:L-homocysteine S-methyltransferase (EC 2.1.1.13), encoded by unknown gene.
- H2O + ATP + L-Methionine → Phosphate + PPi + S-Adenosyl-L-methionine + H+ in the c0lr. ATP L methionine S adenosyltransferase (EC 2.5.1.6), encoded by fig|6666666.1104740.peg.1496.
- 4-methylthio 2-oxobutyrate + L-Glutamate ⇌ 2-Oxoglutarate + L-Methionine in the c0lr. 2-keto-4-methylthiobutyrate transamination (EC 2.6.1.5, 2.6.1.57), encoded by fig|6666666.1104740.peg.433.
- O-Acetyl-L-homoserine → Acetate + Homocysteine in the c0lr. O acetyl L homoserine hydrogen sulfide S 3 amino 3 carboxypropyltransferase (EC 2.5.1.49, 4.2.99.10), encoded by fig|6666666.1104740.peg.1876.
- 3-Mercaptolactate + NAD ⇌ Mercaptopyruvate + NADH + H+ in the c0lr. 3-Mercaptolactate:NAD+ oxidoreductase (EC 1.1.1.27), encoded by fig|6666666.1104740.peg.2034 or fig|6666666.1104740.peg.1623.
- Succinyl-CoA + L-Homoserine → CoA + O-Succinyl-L-homoserine in the c0lr. Succinyl-CoA:L-homoserine O-succinyltransferase (EC 2.3.1.46), encoded by fig|6666666.1104740.peg.727 or fig|6666666.1104740.peg.564.
- O-Succinyl-L-homoserine + H2S → Succinate + Homocysteine in the c0lr. O4 succinyl L homoserine hydrogen sulfide S 3 amino 3 carboxypropyltransferase (EC 2.5.1.-, 2.5.1.48), encoded by fig|6666666.1104740.peg.1876. Closed in the default model.
- L-Cysteine + O-Succinyl-L-homoserine ⇌ (2R)-2-azaniumyl-4-{[(2R)-2-azaniumyl-2-carboxylatoethyl]sulfanyl}butanoate + Succinate + H+ in the c0lr. O-Succinyl-L-homoserine succinate-lyase (adding cysteine) (EC 2.5.1.48, 4.2.99.9), no gene assigned.
- H2O + (2R)-2-azaniumyl-4-{[(2R)-2-azaniumyl-2-carboxylatoethyl]sulfanyl}butanoate → NH3 + Pyruvate + Homocysteine in the c0lr. L-cystathionine L-homocysteine-lyase (deaminating; pyruvate-forming) (EC 4.4.1.8), no gene assigned.
- Acetyl-CoA + L-Serine → CoA + O-Acetyl-L-serine in the c0lr. acetyl-CoA:L-serine O-acetyltransferase (EC 2.3.1.30), no gene assigned.
- H2S + O-Acetyl-L-serine → Acetate + L-Cysteine in the c0lr. O3 acetyl L serine hydrogen sulfide 2 amino 2 carboxyethyltransferase (EC 2.5.1.47, 2.5.1.65), encoded by fig|6666666.1104740.peg.563.
- H+ + phosphoserine + H2S → Phosphate + L-Cysteine in the c0lr. O-phospho-L-serine:hydrogen-sulfide 2-amino-2-carboxyethyltransferase (EC 2.5.1.65), no gene assigned.
- Acetyl-CoA + L-Serine → CoA + O-Acetyl-L-serine in the c0pr. acetyl CoA L serine O acetyltransferase (EC 2.3.1.30), encoded by fig|6666666.670881.peg.1606 or fig|6666666.670881.peg.1648 or fig|6666666.670881.peg.2808.
- H2S + O-Acetyl-L-serine ⇌ Acetate + L-Cysteine in the c0pr. O3 acetyl L serine hydrogen sulfide 2 amino 2 carboxyethyltransferase (EC 2.5.1.47, 2.5.1.65), encoded by fig|6666666.670881.peg.2916.
- O-Acetyl-L-homoserine + H2S2O3 + trdrd ⇌ Acetate + H+ + Sulfite + Homocysteine + trdox in the c0pr. O acetyl L homoserine acetate lyase L homocysteine forming, encoded by fig|6666666.670881.peg.2232 or fig|6666666.670881.peg.2192 or fig|6666666.670881.peg.2915 or fig|6666666.670881.peg.2469 or fig|6666666.670881.peg.2230.
- H2S + O-Acetyl-L-homoserine ⇌ Acetate + Homocysteine in the c0pr. O acetyl L homoserine hydrogen sulfide S 3 amino 3 carboxypropyltransferase (EC 2.5.1.49, 4.2.99.10), encoded by fig|6666666.670881.peg.2915 or fig|6666666.670881.peg.2230 or fig|6666666.670881.peg.2469 or fig|6666666.670881.peg.2232 or fig|6666666.670881.peg.2192.
- Homocysteine + 5-Methyltetrahydrofolate ⇌ L-Methionine + Tetrahydrofolate in the c0pr. 5-Methyltetrahydrofolate:L-homocysteine S-methyltransferase (EC 2.1.1.13), encoded by fig|6666666.670881.peg.1702 or fig|6666666.670881.peg.831.
- L-Methionine + H2O + ATP → Phosphate + PPi + S-Adenosyl-L-methionine + H+ in the c0pr. ATP L methionine S adenosyltransferase (EC 2.5.1.6), encoded by fig|6666666.670881.peg.2404.
- S-Adenosyl-L-methionine + H+ → CO2 + S-Adenosylmethioninamine in the c0pr. S-adenosyl-L-methionine carboxy-lyase [(5-deoxy-5-adenosyl)(3-aminopropyl)methylsulfonium-forming] (EC 4.1.1.50), no gene assigned.
- S-Adenosylmethioninamine + Putrescine ⇌ 5-Methylthioadenosine + Spermidine + H+ in the c0pr. S-Adenosylmethioninamine:putrescine 3-aminopropyltransferase (EC 2.5.1.16), no gene assigned.
- 5-Methylthioadenosine + H2O ⇌ Adenine + 5-Methylthio-D-ribose in the c0pr. Methylthioadenosine methylthioribohydrolase (EC 3.2.2.16, 3.2.2.9), encoded by fig|6666666.670881.peg.124 and fig|6666666.670881.peg.124.
- H2O + S-Adenosyl-homocysteine ⇌ Adenine + S-Ribosylhomocysteine in the c0pr. S-Adenosyl-L-homocysteine homocysteinylribohydrolase (EC 3.2.2.9), encoded by fig|6666666.670881.peg.124 and fig|6666666.670881.peg.124.
- H2O + L-Methionine → MTTL + NH3 + 2-Oxobutyrate in the c0pr. L-methionine methanethiol-lyase (deaminating;2-oxobutanoate-forming) (EC 4.4.1.11), no gene assigned.
- H2O + L-Cysteine → NH3 + Pyruvate + H+ + H2S in the c0pr. L-Cysteine hydrogen-sulfide-lyase (deaminating; pyruvate-forming) (EC 4.1.99.1, 4.4.1.1, 4.4.1.28), encoded by fig|6666666.618173.peg.2417.
- Succinyl-CoA + L-Homoserine → O-Succinyl-L-homoserine + CoA in the c0pr. Succinyl-CoA:L-homoserine O-succinyltransferase (EC 2.3.1.46), encoded by fig|6666666.670881.peg.624.
- S-Adenosyl-homocysteine + H2O → Homocysteine + Adenosine in the c0pr. S-Adenosyl-L-homocysteine hydrolase (EC 3.3.1.1), encoded by unknown gene.
- Acetyl-CoA + L-Homoserine → CoA + O-Acetyl-L-homoserine in the c0pr. Acetyl-CoA:L-homoserine O-acetyltransferase (EC 2.3.1.31), encoded by fig|6666666.618173.peg.2192.